A KEGG organism pathway
Organism: Intrasporangium calvum (Prokaryotes > Bacteria > Actinomycetota > Intrasporangium)
Genes are placed on KEGG's reference pathway by orthology. The organism may not use every step.
Only part of this genome's gene assignments is listed here.

Reaction sequence 1
1. IMP => Xanthosine 5'-phosphate. IMP + NAD+ + H2O <=> Xanthosine 5'-phosphate + NADH + H+ (R01130, EC 1.1.1.205). Catalysed by IMP dehydrogenase: Intca_1021, Intca_1022.
2. Xanthosine 5'-phosphate => GMP. ATP + Xanthosine 5'-phosphate + Ammonia <=> AMP + Diphosphate + GMP (R01230, EC 6.3.5.2). Catalysed by GMP synthase (glutamine-hydrolysing): Intca_1035. Alternatively: ATP + Xanthosine 5'-phosphate + L-Glutamine + H2O <=> AMP + Diphosphate + GMP + L-Glutamate (R01231, EC 6.3.5.2). Catalysed by GMP synthase (glutamine-hydrolysing): Intca_1035.
3. GMP <=> GDP. ATP + GMP <=> ADP + GDP (R00332, EC 2.7.4.8). Catalysed by guanylate kinase: Intca_1609.
4. GDP <=> GTP. ATP + GDP <=> ADP + GTP (R00330, EC 2.7.4.6). Catalysed by nucleoside-diphosphate kinase: Intca_2209.

Reaction sequence 2
1. UMP <=> UDP. ATP + UMP <=> ADP + UDP (R00158, EC 2.7.4.22). Catalysed by uridylate kinase: Intca_2267.
2. UDP <=> UTP. ATP + UDP <=> ADP + UTP (R00156, EC 2.7.4.6). Catalysed by nucleoside-diphosphate kinase: Intca_2209.
3. UTP => CTP. ATP + UTP + Ammonia <=> ADP + Orthophosphate + CTP (R00571, EC 6.3.4.2). Catalysed by CTP synthase: Intca_1574. Alternatively: ATP + UTP + L-Glutamine + H2O <=> ADP + Orthophosphate + CTP + L-Glutamate (R00573, EC 6.3.4.2). Catalysed by CTP synthase: Intca_1574.
4. CTP <=> CDP. ATP + CDP <=> ADP + CTP (R00570, EC 2.7.4.6). Catalysed by nucleoside-diphosphate kinase: Intca_2209.

Reaction sequence 3 (genes listed for only part of it)
1. AMP => IMP. Reaction R00181.
2. IMP => Inosine. IMP + H2O <=> Inosine + Orthophosphate (R01126, EC 3.1.3.5). Catalysed by 5'-nucleotidase: Intca_3240.
3. From the substrate of step 1: AMP => Adenosine. AMP + H2O <=> Adenosine + Orthophosphate (R00183, EC 3.1.3.5). Catalysed by 5'-nucleotidase: Intca_3240.
4. Adenosine => Inosine. Adenosine + H2O <=> Inosine + Ammonia (R01560, EC 3.5.4.4). Catalysed by adenosine deaminase: Intca_1218, Intca_2792; purine-nucleoside/S-methyl-5'-thioadenosine phosphorylase / adenosine deaminase: Intca_1523.
5. Inosine <=> Hypoxanthine. Inosine + Orthophosphate <=> Hypoxanthine + alpha-D-Ribose 1-phosphate (R01863, EC 2.4.2.1). Catalysed by purine-nucleoside phosphorylase: Intca_1225; purine-nucleoside/S-methyl-5'-thioadenosine phosphorylase / adenosine deaminase: Intca_1523.
6. Hypoxanthine => Xanthine. Hypoxanthine + NAD+ + H2O <=> Xanthine + NADH + H+ (R01768, EC 1.17.1.4). Catalysed by xanthine dehydrogenase small subunit: Intca_1484; xanthine dehydrogenase large subunit: Intca_1483.
7. Xanthine => Urate. Xanthine + NAD+ + H2O <=> Urate + NADH + H+ (R02103, EC 1.17.1.4). Catalysed by xanthine dehydrogenase small subunit: Intca_1484; xanthine dehydrogenase large subunit: Intca_1483.

Reaction sequence 4
1. IMP => N6-(1,2-Dicarboxyethyl)-AMP. GTP + IMP + L-Aspartate <=> GDP + Orthophosphate + N6-(1,2-Dicarboxyethyl)-AMP (R01135, EC 6.3.4.4). Catalysed by adenylosuccinate synthase: Intca_3247.
2. N6-(1,2-Dicarboxyethyl)-AMP => AMP. N6-(1,2-Dicarboxyethyl)-AMP <=> Fumarate + AMP (R01083, EC 4.3.2.2). Catalysed by adenylosuccinate lyase: Intca_0210.
3. AMP <=> ADP. ATP + AMP <=> 2 ADP (R00127, EC 2.7.4.3). Catalysed by adenylate kinase: Intca_2735.
4. ADP <=> ATP. ATP + NDP <=> ADP + Nucleoside triphosphate (R00331, EC 2.7.4.6). Catalysed by nucleoside-diphosphate kinase: Intca_2209.

Reaction sequence 5
1. GMP => Guanosine. GMP + H2O <=> Guanosine + Orthophosphate (R01227, EC 3.1.3.5). Catalysed by 5'-nucleotidase: Intca_3240.
2. Guanosine <=> Guanine. Guanosine + Orthophosphate <=> Guanine + alpha-D-Ribose 1-phosphate (R02147, EC 2.4.2.1). Catalysed by purine-nucleoside phosphorylase: Intca_1225; purine-nucleoside/S-methyl-5'-thioadenosine phosphorylase / adenosine deaminase: Intca_1523.
3. Guanine => Xanthine. Guanine + H2O <=> Xanthine + Ammonia (R01676, EC 3.5.4.3). Catalysed by guanine deaminase: Intca_1481.
4. Xanthine => Urate. Reaction R02103 (Intca_1484, Intca_1483), as in step 7 of reaction sequence 3.

Reaction sequence 6
1. ADP => dADP. dADP + Thioredoxin disulfide + H2O <=> Thioredoxin + ADP (R02017, EC 1.17.4.1). Catalysed by ribonucleoside-diphosphate reductase alpha chain: Intca_1442.
2. dADP <=> dATP. ATP + dADP <=> ADP + dATP (R01137, EC 2.7.4.6). Catalysed by nucleoside-diphosphate kinase: Intca_2209.
3. New starting compound: GDP => dGDP. dGDP + Thioredoxin disulfide + H2O <=> GDP + Thioredoxin (R02019, EC 1.17.4.1). Catalysed by ribonucleoside-diphosphate reductase alpha chain: Intca_1442.
4. dGDP <=> dGTP. ATP + dGDP <=> ADP + dGTP (R01857, EC 2.7.4.6). Catalysed by nucleoside-diphosphate kinase: Intca_2209.
5. New starting compound: CDP => dCDP. dCDP + Thioredoxin disulfide + H2O <=> Thioredoxin + CDP (R02024, EC 1.17.4.1). Catalysed by ribonucleoside-diphosphate reductase alpha chain: Intca_1442.
6. dCDP <=> dCTP. ATP + dCDP <=> ADP + dCTP (R02326, EC 2.7.4.6). Catalysed by nucleoside-diphosphate kinase: Intca_2209.
7. New starting compound: UDP <=> dUDP. dUDP + Thioredoxin disulfide + H2O <=> Thioredoxin + UDP (R02018, EC 1.17.4.1). Catalysed by ribonucleoside-diphosphate reductase alpha chain: Intca_1442.
8. dUDP <=> dUTP. ATP + dUDP <=> ADP + dUTP (R02331, EC 2.7.4.6). Catalysed by nucleoside-diphosphate kinase: Intca_2209.

Reaction sequence 7
1. UDP <=> dUDP. Reaction R02018 (Intca_1442), as in step 7 of reaction sequence 6.
2. dUDP <=> dUTP. Reaction R02331 (Intca_2209), as in step 8 of reaction sequence 6.
3. dUTP => dUMP. dUTP + H2O <=> dUMP + Diphosphate (R02100, EC 3.6.1.23). Catalysed by dUTP diphosphatase: Intca_1935.
4. dUMP => dTMP. dUMP + 5,10-Methylenetetrahydrofolate <=> Dihydrofolate + dTMP (R02101, EC 2.1.1.45). Catalysed by thymidylate synthase: Intca_2185.
5. dTMP => dTDP. ATP + dTMP <=> ADP + dTDP (R02094, EC 2.7.4.9). Catalysed by dTMP kinase: Intca_0572.
6. dTDP <=> dTTP. ATP + dTDP <=> ADP + dTTP (R02093, EC 2.7.4.6). Catalysed by nucleoside-diphosphate kinase: Intca_2209.

Further reactions
* Adenine <=> AMP. AMP + Diphosphate <=> Adenine + 5-Phospho-alpha-D-ribose 1-diphosphate (R00190, EC 2.4.2.7). Catalysed by adenine phosphoribosyltransferase: Intca_1851.
* Hypoxanthine => IMP. IMP + Diphosphate <=> Hypoxanthine + 5-Phospho-alpha-D-ribose 1-diphosphate (R01132, EC 2.4.2.8). Catalysed by hypoxanthine phosphoribosyltransferase: Intca_0598.
* GMP => IMP. IMP + Ammonia + NADP+ <=> GMP + NADPH + H+ (R01134, EC 1.7.1.7). Catalysed by GMP reductase: Intca_3072.
* dGTP => Deoxyguanosine. dGTP + H2O <=> Deoxyguanosine + Triphosphate (R01856, EC 3.1.5.1). Catalysed by dGTPase: Intca_2114.
* dGMP => Deoxyguanosine. dGMP + H2O <=> Deoxyguanosine + Orthophosphate (R01968, EC 3.1.3.5). Catalysed by 5'-nucleotidase: Intca_3240.
* Deoxyguanosine <=> Guanine. Deoxyguanosine + Orthophosphate <=> Guanine + 2-Deoxy-D-ribose 1-phosphate (R01969, EC 2.4.2.1). Catalysed by purine-nucleoside phosphorylase: Intca_1225.
* Guanine => GMP. GMP + Diphosphate <=> Guanine + 5-Phospho-alpha-D-ribose 1-diphosphate (R01229, EC 2.4.2.8). Catalysed by hypoxanthine phosphoribosyltransferase: Intca_0598.
* dGMP <=> dGDP. ATP + dGMP <=> ADP + dGDP (R02090, EC 2.7.4.8). Catalysed by guanylate kinase: Intca_1609.
* Uracil => UMP. UMP + Diphosphate <=> Uracil + 5-Phospho-alpha-D-ribose 1-diphosphate (R00966, EC 2.4.2.9). Catalysed by uracil phosphoribosyltransferase: Intca_0397; pyrimidine operon attenuation protein / uracil phosphoribosyltransferase: Intca_1600.
* UMP => Uridine. UMP + H2O <=> Uridine + Orthophosphate (R00963, EC 3.1.3.5). Catalysed by 5'-nucleotidase: Intca_3240.
* Uridine => UMP. ATP + Uridine <=> ADP + UMP (R00964, EC 2.7.1.48). Catalysed by uridine kinase: Intca_1219.
* Uridine => UMP. GTP + Uridine <=> GDP + UMP (R00968, EC 2.7.1.48). Catalysed by uridine kinase: Intca_1219.
* CMP => Cytidine. CMP + H2O <=> Cytidine + Orthophosphate (R00511, EC 3.1.3.5). Catalysed by 5'-nucleotidase: Intca_3240.
* Cytidine => CMP. ATP + Cytidine <=> ADP + CMP (R00513, EC 2.7.1.48). Catalysed by uridine kinase: Intca_1219.
* CMP <=> CDP. ATP + CMP <=> ADP + CDP (R00512, EC 2.7.4.25). Catalysed by CMP/dCMP kinase: Intca_1835.
* Cytidine => CMP. GTP + Cytidine <=> GDP + CMP (R00517, EC 2.7.1.48). Catalysed by uridine kinase: Intca_1219.
* Cytidine => Uridine. Cytidine + H2O <=> Uridine + Ammonia (R01878, EC 3.5.4.5). Catalysed by cytidine deaminase: Intca_1215.
* dUMP => dUDP. ATP + dUMP <=> ADP + dUDP (R02098, EC 2.7.4.9). Catalysed by dTMP kinase: Intca_0572.
* dUMP => Deoxyuridine. dUMP + H2O <=> Deoxyuridine + Orthophosphate (R02102, EC 3.1.3.5). Catalysed by 5'-nucleotidase: Intca_3240.
* Deoxyuridine => dUMP. ATP + Deoxyuridine <=> ADP + dUMP (R02099, EC 2.7.1.21). Catalysed by thymidine kinase: Intca_1942.
* dCMP => Deoxycytidine. dCMP + H2O <=> Deoxycytidine + Orthophosphate (R01664, EC 3.1.3.5). Catalysed by 5'-nucleotidase: Intca_3240.
* dCMP <=> dCDP. ATP + dCMP <=> ADP + dCDP (R01665, EC 2.7.4.25). Catalysed by CMP/dCMP kinase: Intca_1835.
* Deoxycytidine => Deoxyuridine. Deoxycytidine + H2O <=> Deoxyuridine + Ammonia (R02485, EC 3.5.4.5). Catalysed by cytidine deaminase: Intca_1215.
* dCTP => dUTP. dCTP + H2O <=> dUTP + Ammonia (R02325, EC 3.5.4.13). Catalysed by dCTP deaminase: Intca_0281.
* dTMP => Thymidine. dTMP + H2O <=> Thymidine + Orthophosphate (R01569, EC 3.1.3.5). Catalysed by 5'-nucleotidase: Intca_3240.
* Thymidine => dTMP. ATP + Thymidine <=> ADP + dTMP (R01567, EC 2.7.1.21). Catalysed by thymidine kinase: Intca_1942.
* Thymidine <=> Thymine. Thymidine + Orthophosphate <=> Thymine + 2-Deoxy-D-ribose 1-phosphate (R01570, EC 2.4.2.4). Catalysed by thymidine phosphorylase: Intca_1216.
* Adenosine <=> AMP. ATP + Adenosine <=> ADP + AMP (R00185, EC 2.7.1.20). Catalysed by adenosine kinase: Intca_1993.
* Adenosine <=> Adenine. Adenosine + Orthophosphate <=> Adenine + alpha-D-Ribose 1-phosphate (R01561, EC 2.4.2.1). Catalysed by purine-nucleoside phosphorylase: Intca_1225; purine-nucleoside/S-methyl-5'-thioadenosine phosphorylase / adenosine deaminase: Intca_1523.
* Xanthine => Xanthosine 5'-phosphate. Xanthosine 5'-phosphate + Diphosphate <=> Xanthine + 5-Phospho-alpha-D-ribose 1-diphosphate (R02142, EC 2.4.2.8). Catalysed by hypoxanthine phosphoribosyltransferase: Intca_0598.
* Xanthosine 5'-phosphate => Xanthosine. Xanthosine 5'-phosphate + H2O <=> Xanthosine + Orthophosphate (R02719, EC 3.1.3.5). Catalysed by 5'-nucleotidase: Intca_3240.
* Xanthosine <=> Xanthine. Xanthosine + Orthophosphate <=> Xanthine + alpha-D-Ribose 1-phosphate (R02297, EC 2.4.2.1). Catalysed by purine-nucleoside phosphorylase: Intca_1225.
* XTP => Xanthosine 5'-phosphate. XTP + H2O <=> Xanthosine 5'-phosphate + Diphosphate (R02720, EC 3.6.1.66). Catalysed by XTP/dITP diphosphohydrolase: Intca_1327.
* dIDP <=> dITP. ATP + dIDP <=> ADP + dITP (R03530, EC 2.7.4.6). Catalysed by nucleoside-diphosphate kinase: Intca_2209.
* dITP => 2'-Deoxyinosine 5'-phosphate. dITP + H2O <=> 2'-Deoxyinosine 5'-phosphate + Diphosphate (R03531, EC 3.6.1.66). Catalysed by XTP/dITP diphosphohydrolase: Intca_1327.
* 2'-Deoxyinosine 5'-phosphate => Deoxyinosine. 2'-Deoxyinosine 5'-phosphate + H2O <=> Deoxyinosine + Orthophosphate (R12958, EC 3.1.3.5). Catalysed by 5'-nucleotidase: Intca_3240.
* Deoxyinosine <=> Hypoxanthine. Deoxyinosine + Orthophosphate <=> Hypoxanthine + 2-Deoxy-D-ribose 1-phosphate (R02748, EC 2.4.2.1). Catalysed by purine-nucleoside phosphorylase: Intca_1225.
* IDP <=> ITP. ATP + IDP <=> ADP + ITP (R00722, EC 2.7.4.6). Catalysed by nucleoside-diphosphate kinase: Intca_2209.
* dAMP <=> dADP. ATP + dAMP <=> ADP + dADP (R01547, EC 2.7.4.3). Catalysed by adenylate kinase: Intca_2735.
* dAMP => Deoxyadenosine. dAMP + H2O <=> Deoxyadenosine + Orthophosphate (R02088, EC 3.1.3.5). Catalysed by 5'-nucleotidase: Intca_3240.
* Deoxyadenosine => Deoxyinosine. Deoxyadenosine + H2O <=> Deoxyinosine + Ammonia (R02556, EC 3.5.4.4). Catalysed by adenosine deaminase: Intca_1218, Intca_2792.
* Deoxyadenosine <=> Adenine. Deoxyadenosine + Orthophosphate <=> Adenine + 2-Deoxy-D-ribose 1-phosphate (R02557, EC 2.4.2.1). Catalysed by purine-nucleoside phosphorylase: Intca_1225.

Name of this pathway: Nucleotide metabolism - Intrasporangium calvum
KEGG pathway ica01232
Class: Pathway map

Modules complete in this genome
* Adenine ribonucleotide biosynthesis, IMP => ADP,ATP (M00049)
* Guanine ribonucleotide biosynthesis, IMP => GDP,GTP (M00050)
* Pyrimidine ribonucleotide biosynthesis, UMP => UDP/UTP,CDP/CTP (M00052)
* Guanine ribonucleotide degradation, GMP => Urate (M00959)
* Adenine ribonucleotide degradation, AMP => Urate (M00958)
